A KEGG organism pathway
Organism: Bacillus cereus F837/76 (Prokaryotes > Bacteria > Bacilli > Bacillus)
Derived from the reference map by orthology, which does not show that the pathway is active here.

## Reactions
- 1D-myo-Inositol 3-phosphate => myo-Inositol. 1D-myo-Inositol 3-phosphate + H2O <=> myo-Inositol + Orthophosphate (R01187, EC 3.1.3.25). Catalysed by myo-inositol-1(or 4)-monophosphatase: bcf_19665.
- 1-Phosphatidyl-D-myo-inositol => Inositol 1-phosphate. 1-Phosphatidyl-D-myo-inositol + H2O <=> Inositol 1-phosphate + 1,2-Diacyl-sn-glycerol (R03332, EC 3.1.4.3, 4.6.1.13). Catalysed by phospholipase C: bcf_03465; 1-phosphatidylinositol phosphodiesterase: bcf_18650.
- Inositol 1-phosphate => myo-Inositol. Inositol 1-phosphate + H2O <=> myo-Inositol + Orthophosphate (R01185, EC 3.1.3.25). Catalysed by myo-inositol-1(or 4)-monophosphatase: bcf_19665.
- myo-Inositol <=> 2,4,6/3,5-Pentahydroxycyclohexanone. myo-Inositol + NAD+ <=> 2,4,6/3,5-Pentahydroxycyclohexanone + NADH + H+ (R01183, EC 1.1.1.18). Catalysed by myo-inositol 2-dehydrogenase / D-chiro-inositol 1-dehydrogenase: bcf_12575.
- 2,4,6/3,5-Pentahydroxycyclohexanone <=> 3D-3,5/4-Trihydroxycyclohexane-1,2-dione. 2,4,6/3,5-Pentahydroxycyclohexanone <=> 3D-3,5/4-Trihydroxycyclohexane-1,2-dione + H2O (R02782, EC 4.2.1.44). Catalysed by inosose dehydratase: bcf_12595.
- 3D-3,5/4-Trihydroxycyclohexane-1,2-dione => 5-Deoxy-D-glucuronate. 3D-3,5/4-Trihydroxycyclohexane-1,2-dione + H2O <=> 5-Deoxy-D-glucuronate (R08603, EC 3.7.1.22). Catalysed by 3D-(3,5/4)-trihydroxycyclohexane-1,2-dione acylhydrolase (decyclizing): bcf_12590.
- 5-Deoxy-D-glucuronate <=> 2-Deoxy-5-keto-D-gluconic acid (R08503, EC 5.3.1.30). Catalysed by 5-deoxy-glucuronate isomerase: bcf_12605.
- 2-Deoxy-5-keto-D-gluconic acid => 2-Deoxy-5-keto-D-gluconic acid 6-phosphate. 2-Deoxy-5-keto-D-gluconic acid + ATP <=> 2-Deoxy-5-keto-D-gluconic acid 6-phosphate + ADP (R05661, EC 2.7.1.92). Catalysed by 5-dehydro-2-deoxygluconokinase: bcf_12580.
- 3-Oxopropanoate => Acetyl-CoA. 3-Oxopropanoate + CoA + NAD+ <=> Acetyl-CoA + CO2 + NADH + H+ (R00705, EC 1.2.1.18, 1.2.1.27). Catalysed by malonate-semialdehyde dehydrogenase (acetylating) / methylmalonate-semialdehyde dehydrogenase: bcf_11725, bcf_12585.
- 3-Oxopropanoate => Acetyl-CoA. 3-Oxopropanoate + CoA + NADP+ <=> Acetyl-CoA + CO2 + NADPH + H+ (R00706, EC 1.2.1.18). Catalysed by malonate-semialdehyde dehydrogenase (acetylating) / methylmalonate-semialdehyde dehydrogenase: bcf_11725, bcf_12585.
- Glycerone phosphate => D-Glyceraldehyde 3-phosphate. D-Glyceraldehyde 3-phosphate <=> Glycerone phosphate (R01015, EC 5.3.1.1). Catalysed by triosephosphate isomerase (TIM): bcf_25615.
- myo-Inositol 4-phosphate => myo-Inositol. myo-Inositol 4-phosphate + H2O <=> myo-Inositol + Orthophosphate (R01186, EC 3.1.3.25). Catalysed by myo-inositol-1(or 4)-monophosphatase: bcf_19665.
- 1D-chiro-Inositol <=> 1-Keto-D-chiro-inositol. 1D-chiro-Inositol + NAD+ <=> 1-Keto-D-chiro-inositol + NADH + H+ (R09951, EC 1.1.1.369). Catalysed by myo-inositol 2-dehydrogenase / D-chiro-inositol 1-dehydrogenase: bcf_12575.

The pathway described above: Inositol phosphate metabolism - Bacillus cereus F837/76
KEGG pathway bcf00562
Class: Metabolism > Carbohydrate metabolism
